One subsystem of blankName (saracardoso/Metabolic_Models), a genome-scale metabolic model of Homo sapiens: 4034 reactions and 586 genes (part 3 of 21).

313. MAR06106
   GSH [cytosol] + HCO3- [cytosol] + leukotriene E4 [extracellular] → GSH [extracellular] + HCO3- [extracellular] + leukotriene E4 [cytosol]
   Genes: SLCO1B1
   Evidence: PMID 11076394, 11076396, 14579113 Closed in the default model.

314. MAR01086
   leukotriene E4 [cytosol] → leukotriene E4 [extracellular]
   Genes: SLC22A10
   Evidence: PMID 12883891, 12856180, 11023036, 1554704, 18021224, 4553030, 793184, 8725559, 8781017, 12739169 Closed in the default model.

315. MAR06154
   glutathionyl-leukotriene C4 [cytosol] + HCO3- [cytosol] + leukotriene E4 [extracellular] → glutathionyl-leukotriene C4 [extracellular] + HCO3- [extracellular] + leukotriene E4 [cytosol]
   Genes: SLCO1B1
   Evidence: PMID 14579113, 11076396 Closed in the default model.

316. MAR01286
   leukotriene E4 [cytosol] → leukotriene E4 [peroxisome]

317. MAR01089
   leukotriene E4 [cytosol] ⇌ leukotriene E4 [nucleus]

318. MAR06155
   HCO3- [cytosol] + leukotriene E4 [extracellular] + S-glutathionyl-2-4-dinitrobenzene [cytosol] → HCO3- [extracellular] + leukotriene E4 [cytosol] + S-glutathionyl-2-4-dinitrobenzene [extracellular]
   Genes: SLCO1B1
   Evidence: PMID 14579113, 11076396 Closed in the default model.

319. MAR06108
   bilirubin [extracellular] + glutathionyl-leukotriene C4 [cytosol] + HCO3- [cytosol] → bilirubin [cytosol] + glutathionyl-leukotriene C4 [extracellular] + HCO3- [extracellular]
   Genes: SLCO1A2 and SLCO1B3
   Evidence: PMID 14579113, 11076396 Closed in the default model.

320. MAR06109
   bilirubin [extracellular] + HCO3- [cytosol] + S-glutathionyl-2-4-dinitrobenzene [cytosol] → bilirubin [cytosol] + HCO3- [extracellular] + S-glutathionyl-2-4-dinitrobenzene [extracellular]
   Genes: SLCO1A2 and SLCO1B3
   Evidence: PMID 14579113, 11076396 Closed in the default model.

321. MAR06110
   bilirubin [extracellular] + HCO3- [cytosol] + S-glutathionyl-ethacrynic acid [cytosol] → bilirubin [cytosol] + HCO3- [extracellular] + S-glutathionyl-ethacrynic acid [extracellular]
   Genes: SLCO1A2 and SLCO1B3
   Evidence: PMID 14579113, 11076396 Closed in the default model.

322. MAR06243
   serotonin [cytosol] → serotonin [extracellular]
   Genes: SLC22A2 or SLC22A3 or SLC29A4 or SLC22A1
   Evidence: PMID 12883891 Closed in the default model.

323. MAR06215
   GSH [cytosol] + HCO3- [cytosol] + serotonin [extracellular] → GSH [extracellular] + HCO3- [extracellular] + serotonin [cytosol]
   Genes: SLCO1A2 and SLCO1B3
   Evidence: PMID 14579113 Closed in the default model.

324. MAR06244
   2 K+ [cytosol] + 2 Na+ [extracellular] + serotonin [extracellular] → 2 K+ [extracellular] + 2 Na+ [cytosol] + serotonin [cytosol]
   Genes: SLC6A4 Closed in the default model.

325. MAR09612
   Na+ [extracellular] + serotonin [extracellular] → Na+ [cytosol] + serotonin [cytosol] Closed in the default model.

326. Serotonin Transport by Ent4
   H+ [extracellular] + serotonin [extracellular] → H+ [cytosol] + serotonin [cytosol]
   Genes: SLC29A4 Closed in the default model.

327. MAR06241
   noradrenaline [cytosol] → noradrenaline [extracellular]
   Genes: SLC22A2 or SLC22A3 or SLC29A4 or SLC22A1
   Evidence: PMID 12883891 Closed in the default model.

328. MAR06214
   GSH [cytosol] + HCO3- [cytosol] + noradrenaline [extracellular] → GSH [extracellular] + HCO3- [extracellular] + noradrenaline [cytosol]
   Genes: SLCO1A2 and SLCO1B3
   Evidence: PMID 14579113 Closed in the default model.

329. MAR07637
   2 ATP [cytosol] + 2 H2O [cytosol] + 3 noradrenaline [cytosol] → 2 ADP [cytosol] + 2 H+ [cytosol] + 3 noradrenaline [extracellular] + 2 Pi [cytosol]
   Genes: SLC18A1 or SLC18A2 Closed in the default model.

330. MAR06242
   2 Na+ [extracellular] + noradrenaline [extracellular] → 2 Na+ [cytosol] + noradrenaline [cytosol]
   Genes: SLC6A2 or SLC6A3 Closed in the default model.

331. Secretion of Noradrenaline  via Secretory Vesicle (ATP Driven), EC 2.7.7.18
   ATP [cytosol] + H2O [cytosol] + noradrenaline [cytosol] → ADP [cytosol] + H+ [cytosol] + noradrenaline [extracellular] + Pi [cytosol]
   Genes: SLC18A1 or SLC18A2
   Evidence: PMID 12827358, 15383652 Closed in the default model.

332. MAR09615
   Na+ [extracellular] + noradrenaline [extracellular] → Na+ [cytosol] + noradrenaline [cytosol]
   Genes: SLC6A2 or SLC6A3 Closed in the default model.

333. MAR06530
   chloride [extracellular] + 2 sulfate [cytosol] → chloride [cytosol] + 2 sulfate [extracellular]
   Genes: SLC26A6

334. MAR07699
   2 Na+ [extracellular] + sulfate [extracellular] → 2 Na+ [cytosol] + sulfate [cytosol]
   Genes: SLC13A1 or SLC13A4 Closed in the default model.

335. MAR04863
   succinate [cytosol] + sulfate [mitochondria] ⇌ succinate [mitochondria] + sulfate [cytosol]
   Genes: SLC25A10
   Evidence: PMID 14598172, 10585886, 4424886, 4441366, 5099217, 8329439

336. MAR04864
   succinate [cytosol] + sulfite [mitochondria] ⇌ succinate [mitochondria] + sulfite [cytosol]
   Genes: SLC25A10
   Evidence: PMID 14598172, 10585886, 4424886, 4441366, 5099217, 8329439

337. MAR03951
   Na+ [cytosol] + sulfite [cytosol] ⇌ Na+ [extracellular] + sulfite [extracellular]

338. Transport of Methylmalonate, Antiport with Sulphite
   methylmalonate [cytosol] + sulfite [extracellular] ⇌ sulfite [cytosol] + methylmalonate [extracellular]
   Evidence: PMID 18213522

339. Transport of Methylmalonate, Antiport with Thio-Sulphate
   methylmalonate [cytosol] + thiosulfate [extracellular] ⇌ thiosulfate [cytosol] + methylmalonate [extracellular]
   Evidence: PMID 18213522

340. MAR06522
   malate [cytosol] + thiosulfate [mitochondria] ⇌ malate [mitochondria] + thiosulfate [cytosol]
   Genes: SLC25A10

341. MAR03949
   malate [mitochondria] + OAA [cytosol] → malate [cytosol] + OAA [mitochondria] Closed in the default model.

342. MAR04865
   malate [cytosol] + Pi [mitochondria] → malate [mitochondria] + Pi [cytosol]
   Genes: SLC25A10
   Evidence: PMID 14598172, 10585886, 4424886, 4441366, 5099217, 8329439

343. MAR04867
   malate [cytosol] + sulfate [mitochondria] ⇌ malate [mitochondria] + sulfate [cytosol]
   Genes: SLC25A10
   Evidence: PMID 14598172, 10585886, 4424886, 4441366, 5099217, 8329439

344. MAR04868
   malate [cytosol] + sulfite [mitochondria] ⇌ malate [mitochondria] + sulfite [cytosol]
   Genes: SLC25A10
   Evidence: PMID 14598172, 10585886, 4424886, 4441366, 5099217, 8329439

345. MAR04184, EC 1.8.2.1
   2 ferricytochrome C [mitochondria] + H2O [cytosol] + sulfite [cytosol] → 2 ferrocytochrome C [mitochondria] + 2 H+ [cytosol] + sulfate [cytosol]
   Genes: SUOX
   Evidence: PMID 17459792 Closed in the default model.

346. MAR04871
   malonate [cytosol] + sulfate [mitochondria] ⇌ malonate [mitochondria] + sulfate [cytosol]
   Genes: SLC25A10
   Evidence: PMID 14598172, 10585886, 4424886, 4441366, 5099217, 8329439

347. MAR04872
   malonate [cytosol] + sulfite [mitochondria] ⇌ malonate [mitochondria] + sulfite [cytosol]
   Genes: SLC25A10
   Evidence: PMID 14598172, 10585886, 4424886, 4441366, 5099217, 8329439

348. MAR07770
   sulfate [cytosol] ⇌ sulfate [lysosome]

349. Active Transport, EC 4.1.3.6
   ATP [cytosol] + H2O [cytosol] + sulfate [cytosol] → ADP [cytosol] + H+ [cytosol] + Pi [cytosol] + sulfate [extracellular]
   Evidence: PMID 15297262 Closed in the default model.

350. MAR07700
   3 Na+ [extracellular] + sulfate [extracellular] → 3 Na+ [cytosol] + sulfate [cytosol]
   Genes: SLC13A1 Closed in the default model.

351. Transport of 5-Hydroxyindoleacetate
   sulfate [cytosol] + 5-hydroxyindoleacetate [extracellular] ⇌ 5-hydroxyindoleacetate [cytosol] + sulfate [extracellular]
   Genes: SLC4A1

352. MAR08736
   oxalate [cytosol] + 2 sulfate [extracellular] → oxalate [extracellular] + 2 sulfate [cytosol]
   Genes: SLC26A6

353. MAR07902
   2 HCO3- [cytosol] + oxalate [extracellular] → 2 HCO3- [extracellular] + oxalate [cytosol]
   Genes: SLC26A3 or SLC26A1 or SLC26A2 Closed in the default model.

354. MAR06531
   2 chloride [extracellular] + oxalate [cytosol] → 2 chloride [cytosol] + oxalate [extracellular]
   Genes: SLC26A6

355. MAR06331
   oxalate [cytosol] + Pi [mitochondria] → oxalate [mitochondria] + Pi [cytosol]
   Genes: SLC25A10
   Evidence: PMID 14598172, 10585886, 4424886, 4441366, 5099217, 8329439

356. Transport of Quinolinic Acid
   sulfate [cytosol] + quinolinate [extracellular] ⇌ quinolinate [cytosol] + sulfate [extracellular]
   Genes: SLC22A6

357. MAR09590
   2 H+ [extracellular] + sulfate [extracellular] → 2 H+ [cytosol] + sulfate [cytosol]
   Genes: SLC26A1 or SLC26A2 Closed in the default model.

358. Transport of Methylmalonate, Antiport with Sulphate
   methylmalonate [cytosol] + sulfate [extracellular] → sulfate [cytosol] + methylmalonate [extracellular]
   Evidence: PMID 18213522 Closed in the default model.

359. Transport Reaction for Malate
   malate [peroxisome] ⇌ malate [cytosol]
   Evidence: PMID 17173541

360. Transport of L-Malate
   malate [extracellular] ⇌ malate [cytosol]

361. Folate Transport by OATP
   folate [extracellular] + HCO3- [cytosol] → folate [cytosol] + HCO3- [extracellular]
   Genes: SLCO1A2 or SLCO1B1 Closed in the default model.

362. MAR07685
   hydroxide [extracellular] + THF [cytosol] ⇌ hydroxide [cytosol] + THF [extracellular]
   Genes: SLC19A1
   Evidence: PMID 9602167

363. MAR07686
   hydroxide [cytosol] + thiamin-P [extracellular] ⇌ hydroxide [extracellular] + thiamin-P [cytosol]
   Genes: SLC19A1
   Evidence: PMID 9602167

364. MAR07687
   3 hydroxide [extracellular] + thiamin-PPP [cytosol] → 3 hydroxide [cytosol] + thiamin-PPP [extracellular]
   Genes: SLC19A1
   Evidence: PMID 9602167

365. MAR08745
   hydroxide [cytosol] + thiamin-P [mitochondria] → hydroxide [mitochondria] + thiamin-P [cytosol] Closed in the default model.

366. Thiamine Monophosphate Transport in via Anion Antiport
   H2O [cytosol] + thiamin-P [extracellular] ⇌ H2O [extracellular] + thiamin-P [cytosol]
   Genes: SLC19A1
   Evidence: PMID 10542220, 14770311

367. Thiamine Monophosphate Transport, Mitochondrial
   H2O [mitochondria] + thiamin-P [cytosol] → H2O [cytosol] + thiamin-P [mitochondria]
   Evidence: PMID 12014993, 9755848 Closed in the default model.

368. Hydroxyprogesterone Transport, Antiport
   20alpha-hydroxy-4-pregnen-3-one [extracellular] + hydroxide [cytosol] ⇌ 20alpha-hydroxy-4-pregnen-3-one [cytosol] + hydroxide [extracellular]
   Genes: SLC19A1
   Evidence: PMID 17687501

369. MAR07977
   20alpha-hydroxy-4-pregnen-3-one [cytosol] ⇌ 20alpha-hydroxy-4-pregnen-3-one [extracellular]

370. Hydroxyprogesterone Transport, Active
   20alpha-hydroxy-4-pregnen-3-one [extracellular] + ATP [cytosol] + H2O [cytosol] + Na+ [extracellular] → 20alpha-hydroxy-4-pregnen-3-one [cytosol] + ADP [cytosol] + H+ [cytosol] + Na+ [cytosol] + Pi [cytosol]
   Evidence: PMID 14980004 Closed in the default model.

371. Transport of Trans-4-Coumarate, Extracellular
   4-coumarate [cytosol] + hydroxide [extracellular] ⇌ hydroxide [cytosol] + 4-coumarate [extracellular]
   Genes: SLC22A11
   Evidence: PMID 21538853, 17229912

372. Transport by Rfc into Extracellular Space
   hydroxide [cytosol] + 5,10-methylene-THF [extracellular] ⇌ 5,10-methylene-THF [cytosol] + hydroxide [extracellular]
   Genes: SLC19A1
   Evidence: PMID 12852262

373. MAR03950
   5,10-methylene-THF [cytosol] ⇌ 5,10-methylene-THF [mitochondria]

374. Transport by ABCa11 into Extracellular Space
   5,10-methylene-THF [cytosol] + ATP [cytosol] + H2O [cytosol] → ADP [cytosol] + H+ [cytosol] + Pi [cytosol] + 5,10-methylene-THF [extracellular]
   Genes: ABCB4 or ABCC2 or ABCC1 or ABCC5 or ABCG2 or ABCC11 or ABCC4
   Evidence: PMID 21568705 Closed in the default model.

375. Transport by Pcet into Extracellular Space
   H+ [extracellular] + 5,10-methylene-THF [extracellular] → 5,10-methylene-THF [cytosol] + H+ [cytosol]
   Genes: SLC46A1
   Evidence: PMID 24653705, 23609145 Closed in the default model.

376. Transport by Folr into Extracellular Space, EC 3.6.3.44
   5,10-methylene-THF [extracellular] → 5,10-methylene-THF [cytosol]
   Genes: FOLR1 or FOLR3 or FOLR2
   Evidence: PMID 21568705 Closed in the default model.

377. Tetrahydrofolate Transport via Anion Antiport
   H2O [cytosol] + THF [extracellular] ⇌ H2O [extracellular] + THF [cytosol]
   Genes: SLC19A1
   Evidence: PMID 11375437, 14770311

378. MAR03952
   THF [cytosol] ⇌ THF [mitochondria]

379. MAR08134
   THF [cytosol] ⇌ THF [lysosome]

380. MAR06524
   chloride [extracellular] + Na+ [extracellular] → chloride [cytosol] + Na+ [cytosol]
   Genes: SLC12A3 Closed in the default model.

381. MAR06525
   chloride [extracellular] + HCO3- [cytosol] → chloride [cytosol] + HCO3- [extracellular]
   Genes: SLC4A1 or CELSR3 or SLC26A4 or SLC26A3 or SLC4A9 or SLC4A3 or SLC4A2 Closed in the default model.

382. MAR06526
   2 chloride [extracellular] + Na+ [extracellular] + NH4+ [extracellular] → 2 chloride [cytosol] + Na+ [cytosol] + NH4+ [cytosol]
   Genes: SLC12A2 or SLC12A1

383. MAR06527
   chloride [extracellular] + NH4+ [extracellular] → chloride [cytosol] + NH4+ [cytosol]
   Genes: SLC12A7 or SLC12A4 or SLC12A6 Closed in the default model.

384. MAR06529
   chloride [extracellular] + 2 formate [cytosol] → chloride [cytosol] + 2 formate [extracellular]
   Genes: SLC26A4

385. MAR06038
   formate [extracellular] + L-lactate [cytosol] → formate [cytosol] + L-lactate [extracellular]
   Genes: SLC16A8 or SLC16A6 or SLC16A7 or SLC16A3 or SLC16A1 or SLC16A4 or SLC16A5
   Evidence: PMID 12739169 Closed in the default model.

386. MAR06037
   formate [cytosol] + propanoate [extracellular] → formate [extracellular] + propanoate [cytosol]
   Genes: SLC16A8 or SLC16A6 or SLC16A7 or SLC16A3 or SLC16A1 or SLC16A4 or SLC16A5
   Evidence: PMID 12739169 Closed in the default model.

387. MAR06041
   (R)-3-hydroxybutanoate [cytosol] + formate [extracellular] → (R)-3-hydroxybutanoate [extracellular] + formate [cytosol]
   Genes: SLC16A8 or SLC16A6 or SLC16A7 or SLC16A3 or SLC16A1 or SLC16A4 or SLC16A5
   Evidence: PMID 12739169 Closed in the default model.

388. MAR06040
   formate [cytosol] + retinoate [extracellular] → formate [extracellular] + retinoate [cytosol]
   Genes: SLC16A8 or SLC16A6 or SLC16A7 or SLC16A3 or SLC16A1 or SLC16A4 or SLC16A5
   Evidence: PMID 12739169 Closed in the default model.

389. MAR08721
   retinoate [cytosol] ⇌ retinoate [extracellular]

390. MAR06013
   2-hydroxybutyrate [cytosol] + retinoate [extracellular] → 2-hydroxybutyrate [extracellular] + retinoate [cytosol]
   Genes: SLC16A8 or SLC16A6 or SLC16A7 or SLC16A3 or SLC16A1 or SLC16A4 or SLC16A5
   Evidence: PMID 12739169 Closed in the default model.

391. MAR08722
   retinoate [cytosol] → retinoate [endoplasmic reticulum] Closed in the default model.

392. MAR06020
   pyruvate [cytosol] + retinoate [extracellular] → pyruvate [extracellular] + retinoate [cytosol]
   Genes: SLC16A8 or SLC16A6 or SLC16A7 or SLC16A3 or SLC16A1 or SLC16A4 or SLC16A5
   Evidence: PMID 12739169 Closed in the default model.

393. MAR04928
   H+ [extracellular] + pyruvate [extracellular] → H+ [cytosol] + pyruvate [cytosol]
   Genes: SLC16A8 or SLC16A6 or SLC16A7 or SLC16A3 or SLC16A1 or SLC16A4 or SLC16A5
   Evidence: PMID 12739169, 18305372 Closed in the default model.

394. MAR04926
   H+ [cytosol] + pyruvate [cytosol] → H+ [mitochondria] + pyruvate [mitochondria]
   Genes: MPC1 or MPC2 or MPC1L
   Evidence: PMID 12739169, 18305372

395. MAR05426
   acetoacetate [cytosol] + pyruvate [mitochondria] → acetoacetate [mitochondria] + pyruvate [cytosol] Closed in the default model.

396. MAR04930
   H+ [cytosol] + pyruvate [cytosol] ⇌ H+ [peroxisome] + pyruvate [peroxisome]
   Genes: SLC16A8 or SLC16A6 or SLC16A7 or SLC16A3 or SLC16A1 or SLC16A4 or SLC16A5
   Evidence: PMID 12739169, 18305372

397. MAR06017
   propanoate [cytosol] + pyruvate [extracellular] → propanoate [extracellular] + pyruvate [cytosol]
   Genes: SLC16A8 or SLC16A6 or SLC16A7 or SLC16A3 or SLC16A1 or SLC16A4 or SLC16A5
   Evidence: PMID 12739169 Closed in the default model.

398. MAR06010
   2-hydroxybutyrate [cytosol] + propanoate [extracellular] → 2-hydroxybutyrate [extracellular] + propanoate [cytosol]
   Genes: SLC16A8 or SLC16A6 or SLC16A7 or SLC16A3 or SLC16A1 or SLC16A4 or SLC16A5
   Evidence: PMID 12739169 Closed in the default model.

399. MAR06044
   propanoate [cytosol] + retinoate [extracellular] → propanoate [extracellular] + retinoate [cytosol]
   Genes: SLC16A8 or SLC16A6 or SLC16A7 or SLC16A3 or SLC16A1 or SLC16A4 or SLC16A5
   Evidence: PMID 12739169 Closed in the default model.

400. MAR06032
   acetate [cytosol] + propanoate [extracellular] → acetate [extracellular] + propanoate [cytosol]
   Genes: SLC16A8 or SLC16A6 or SLC16A7 or SLC16A3 or SLC16A1 or SLC16A4 or SLC16A5
   Evidence: PMID 12739169 Closed in the default model.

401. MAR06033
   acetate [extracellular] + L-lactate [cytosol] → acetate [cytosol] + L-lactate [extracellular]
   Genes: SLC16A8 or SLC16A6 or SLC16A7 or SLC16A3 or SLC16A1 or SLC16A4 or SLC16A5
   Evidence: PMID 12739169 Closed in the default model.

402. MAR06034
   acetate [cytosol] + butyrate [extracellular] → acetate [extracellular] + butyrate [cytosol]
   Genes: SLC16A8 or SLC16A6 or SLC16A7 or SLC16A3 or SLC16A1 or SLC16A4 or SLC16A5
   Evidence: PMID 12739169 Closed in the default model.

403. MAR06036
   (R)-3-hydroxybutanoate [cytosol] + acetate [extracellular] → (R)-3-hydroxybutanoate [extracellular] + acetate [cytosol]
   Genes: SLC16A8 or SLC16A6 or SLC16A7 or SLC16A3 or SLC16A1 or SLC16A4 or SLC16A5
   Evidence: PMID 12739169 Closed in the default model.

404. MAR06035
   acetate [cytosol] + retinoate [extracellular] → acetate [extracellular] + retinoate [cytosol]
   Genes: SLC16A8 or SLC16A6 or SLC16A7 or SLC16A3 or SLC16A1 or SLC16A4 or SLC16A5
   Evidence: PMID 12739169 Closed in the default model.

405. MAR05292
   acetate [cytosol] ⇌ acetate [mitochondria]
   Genes: SLC16A12 or SLC16A9 or SLC16A13
   Evidence: PMID 11004451, 911815

406. MAR09679
   acetate [peroxisome] ⇌ acetate [cytosol]

407. MAR08496
   acetate [cytosol] ⇌ acetate [Golgi apparatus]
   Genes: SLC16A12 or SLC16A9 or SLC16A13

408. Acetate Mitochondrial Transport via Proton Symport, EC 2.1.1.4
   acetate [cytosol] + H+ [cytosol] → acetate [mitochondria] + H+ [mitochondria]
   Evidence: PMID 10198029, 15755952 Closed in the default model.

409. MAR06051
   butyrate [cytosol] + retinoate [extracellular] → butyrate [extracellular] + retinoate [cytosol]
   Genes: SLC16A8 or SLC16A6 or SLC16A7 or SLC16A3 or SLC16A1 or SLC16A4 or SLC16A5
   Evidence: PMID 12739169 Closed in the default model.

410. MAR06048
   butyrate [extracellular] + L-lactate [cytosol] → butyrate [cytosol] + L-lactate [extracellular]
   Genes: SLC16A8 or SLC16A6 or SLC16A7 or SLC16A3 or SLC16A1 or SLC16A4 or SLC16A5
   Evidence: PMID 12739169 Closed in the default model.

411. Butyrate Mitochondrial Transport via Proton Symport, Reversible
   butyrate [cytosol] + H+ [cytosol] ⇌ H+ [mitochondria] + butyrate [mitochondria]
   Genes: SLC16A1

412. Butyrate Transport via Proton Symport, Reversible
   butyrate [extracellular] + H+ [extracellular] ⇌ butyrate [cytosol] + H+ [cytosol]
   Genes: SLC16A1
   Evidence: PMID 10510291, 11827462, 12739169, 7835905, 8476015, 9508842, 9649795, 9824713

413. MAR05998
   H+ [extracellular] + L-lactate [extracellular] → H+ [cytosol] + L-lactate [cytosol]
   Genes: SLC16A8 or SLC16A6 or SLC16A7 or SLC16A3 or SLC16A1 or SLC16A4 or SLC16A5
   Evidence: PMID 12739169, 18305372 Closed in the default model.

414. MAR06018
   L-lactate [cytosol] + pyruvate [extracellular] → L-lactate [extracellular] + pyruvate [cytosol]
   Genes: SLC16A8 or SLC16A6 or SLC16A7 or SLC16A3 or SLC16A1 or SLC16A4 or SLC16A5
   Evidence: PMID 12739169 Closed in the default model.

415. MAR06011
   2-hydroxybutyrate [cytosol] + L-lactate [extracellular] → 2-hydroxybutyrate [extracellular] + L-lactate [cytosol]
   Genes: SLC16A8 or SLC16A6 or SLC16A7 or SLC16A3 or SLC16A1 or SLC16A4 or SLC16A5
   Evidence: PMID 12739169 Closed in the default model.

416. MAR06042
   L-lactate [cytosol] + propanoate [extracellular] → L-lactate [extracellular] + propanoate [cytosol]
   Genes: SLC16A8 or SLC16A6 or SLC16A7 or SLC16A3 or SLC16A1 or SLC16A4 or SLC16A5
   Evidence: PMID 12739169 Closed in the default model.

417. MAR06050
   (R)-3-hydroxybutanoate [cytosol] + L-lactate [extracellular] → (R)-3-hydroxybutanoate [extracellular] + L-lactate [cytosol]
   Genes: SLC16A8 or SLC16A6 or SLC16A7 or SLC16A3 or SLC16A1 or SLC16A4 or SLC16A5
   Evidence: PMID 12739169 Closed in the default model.

418. MAR06049
   L-lactate [cytosol] + retinoate [extracellular] → L-lactate [extracellular] + retinoate [cytosol]
   Genes: SLC16A8 or SLC16A6 or SLC16A7 or SLC16A3 or SLC16A1 or SLC16A4 or SLC16A5
   Evidence: PMID 12739169 Closed in the default model.

419. MAR08515
   L-lactate [extracellular] + Na+ [extracellular] → L-lactate [cytosol] + Na+ [cytosol]
   Genes: SLC5A8 Closed in the default model.

420. MAR09622
   L-lactate [cytosol] + urate [extracellular] → L-lactate [extracellular] + urate [cytosol]
   Genes: SLC22A12 Closed in the default model.

421. Transport of 15-Keto-Prostaglandin F2A, Lactate Antiport, EC 3.1.1.4
   L-lactate [extracellular] + 15-Keto-Prostaglandin F2A [cytosol] ⇌ L-lactate [cytosol] + 15-Keto-Prostaglandin F2A [extracellular]
   Evidence: PMID 11997326

422. MAR05411
   H+ [cytosol] + L-lactate [cytosol] ⇌ H+ [mitochondria] + L-lactate [mitochondria]
   Genes: SLC16A1
   Evidence: PMID 12811560, 18305372

423. MAR03007
   H+ [cytosol] + L-lactate [cytosol] ⇌ H+ [peroxisome] + L-lactate [peroxisome]
   Genes: SLC16A1
   Evidence: PMID 12739169, 18305372

424. Lactate Transport
   L-lactate [peroxisome] → L-lactate [cytosol]
   Evidence: PMID 17173541 Closed in the default model.

425. Transport of L-Lactate via Diffusion, Mitochondrial, EC 2.3.1.21
   L-lactate [cytosol] → L-lactate [mitochondria]
   Genes: AQP9
   Evidence: PMID 12096044, 16126913, 9733774 Closed in the default model.

426. Transport of Prostaglandin A2, Lactate Antiport
   L-lactate [extracellular] + prostaglandin A2 [cytosol] ⇌ L-lactate [cytosol] + prostaglandin A2 [extracellular]
   Evidence: PMID 11997326

427. Transport of Prostaglandin J2, Lactate Antiport
   L-lactate [extracellular] + prostaglandin J2 [cytosol] ⇌ L-lactate [cytosol] + prostaglandin J2 [extracellular]
   Evidence: PMID 11997326

428. Transport of Prostaglandin E3, Lactate Antiport
   L-lactate [extracellular] + prostaglandin E3 [cytosol] ⇌ L-lactate [cytosol] + prostaglandin E3 [extracellular]
   Evidence: PMID 11997326

429. Transport of 6-Oxo-Prostaglandin F1Alpha, Lactate Antiport
   6-oxo-prostaglandin F1alpha [cytosol] + L-lactate [extracellular] ⇌ L-lactate [cytosol] + 6-oxo-prostaglandin F1alpha [extracellular]
   Evidence: PMID 11997326

430. Transport of 15-Deoxy-Pgd2, Antiport with Lactate
   15-deoxy-PGD2 [cytosol] + L-lactate [extracellular] ⇌ L-lactate [cytosol] + 15-deoxy-PGD2 [extracellular]
   Evidence: PMID 11997326

431. MAR06193
   glutathionyl-leukotriene C4 [cytosol] + HCO3- [cytosol] + prostaglandin E3 [extracellular] → glutathionyl-leukotriene C4 [extracellular] + HCO3- [extracellular] + prostaglandin E3 [cytosol]
   Genes: SLCO1B1
   Evidence: PMID 14579113, 11076396 Closed in the default model.

432. MAR06269
   prostaglandin E3 [cytosol] → prostaglandin E3 [extracellular]
   Evidence: PMID 12883891, 12856180, 11023036, 1554704, 18021224, 4553030, 793184, 8725559, 8781017, 12739169 Closed in the default model.

433. MAR06194
   HCO3- [cytosol] + prostaglandin E3 [extracellular] + S-glutathionyl-2-4-dinitrobenzene [cytosol] → HCO3- [extracellular] + prostaglandin E3 [cytosol] + S-glutathionyl-2-4-dinitrobenzene [extracellular]
   Genes: SLCO1B1
   Evidence: PMID 14579113, 11076396 Closed in the default model.

434. Transport of Prostaglandin E3, Intracellular
   prostaglandin E3 [nucleus] ⇌ prostaglandin E3 [cytosol]

435. MAR06195
   HCO3- [cytosol] + prostaglandin E3 [extracellular] + S-glutathionyl-ethacrynic acid [cytosol] → HCO3- [extracellular] + prostaglandin E3 [cytosol] + S-glutathionyl-ethacrynic acid [extracellular]
   Genes: SLCO1B1
   Evidence: PMID 14579113, 11076396 Closed in the default model.

436. MAR06234
   GSH [cytosol] + HCO3- [cytosol] + prostaglandin E3 [extracellular] → GSH [extracellular] + HCO3- [extracellular] + prostaglandin E3 [cytosol]
   Genes: SLCO2A1
   Evidence: PMID 11076394, 11076396, 14579113 Closed in the default model.

437. MAR06166
   glutathionyl-leukotriene C4 [cytosol] + HCO3- [cytosol] + prostaglandin A2 [extracellular] → glutathionyl-leukotriene C4 [extracellular] + HCO3- [extracellular] + prostaglandin A2 [cytosol]
   Genes: SLCO1B1
   Evidence: PMID 14579113, 11076396 Closed in the default model.

438. MAR06260
   prostaglandin A2 [cytosol] → prostaglandin A2 [extracellular]
   Evidence: PMID 12883891, 12856180, 11023036, 1554704, 18021224, 4553030, 793184, 8725559, 8781017, 12739169 Closed in the default model.

439. MAR06167
   HCO3- [cytosol] + prostaglandin A2 [extracellular] + S-glutathionyl-2-4-dinitrobenzene [cytosol] → HCO3- [extracellular] + prostaglandin A2 [cytosol] + S-glutathionyl-2-4-dinitrobenzene [extracellular]
   Genes: SLCO1B1
   Evidence: PMID 14579113, 11076396 Closed in the default model.

440. MAR06168
   HCO3- [cytosol] + prostaglandin A2 [extracellular] + S-glutathionyl-ethacrynic acid [cytosol] → HCO3- [extracellular] + prostaglandin A2 [cytosol] + S-glutathionyl-ethacrynic acid [extracellular]
   Genes: SLCO1B1
   Evidence: PMID 14579113, 11076396 Closed in the default model.

441. MAR06225
   GSH [cytosol] + HCO3- [cytosol] + prostaglandin A2 [extracellular] → GSH [extracellular] + HCO3- [extracellular] + prostaglandin A2 [cytosol]
   Genes: SLCO2A1
   Evidence: PMID 11076394, 11076396, 14579113 Closed in the default model.

442. MAR05446
   ATP [cytosol] + H2O [cytosol] + urate [cytosol] → ADP [cytosol] + H+ [cytosol] + Pi [cytosol] + urate [extracellular]
   Genes: ABCC4
   Evidence: PMID 16586096

443. MAR09198
   urate [extracellular] → urate [cytosol]
   Genes: SLC2A9 Closed in the default model.

444. Propionate Transport, Diffusion
   propanoate [cytosol] → propanoate [mitochondria]
   Evidence: PMID 8135845 Closed in the default model.

445. MAR06052
   (R)-3-hydroxybutanoate [cytosol] + butyrate [extracellular] → (R)-3-hydroxybutanoate [extracellular] + butyrate [cytosol]
   Genes: SLC16A8 or SLC16A6 or SLC16A7 or SLC16A3 or SLC16A1 or SLC16A4 or SLC16A5
   Evidence: PMID 12739169 Closed in the default model.

446. Butyrate Transport by Smct1
   butyrate [extracellular] + Na+ [extracellular] → butyrate [cytosol] + Na+ [cytosol]
   Genes: SLC5A8 Closed in the default model.

447. MAR06045
   (R)-3-hydroxybutanoate [cytosol] + propanoate [extracellular] → (R)-3-hydroxybutanoate [extracellular] + propanoate [cytosol]
   Genes: SLC16A8 or SLC16A6 or SLC16A7 or SLC16A3 or SLC16A1 or SLC16A4 or SLC16A5
   Evidence: PMID 12739169 Closed in the default model.

448. Propionate Transport, Diffusion
   propanoate [extracellular] → propanoate [cytosol]
   Evidence: PMID 8135845 Closed in the default model.

449. Propionate Transport by Smct1
   Na+ [extracellular] + propanoate [extracellular] → Na+ [cytosol] + propanoate [cytosol]
   Genes: SLC5A8 Closed in the default model.

450. Pyruvate Transport by Smct1
   Na+ [extracellular] + pyruvate [extracellular] → Na+ [cytosol] + pyruvate [cytosol]
   Genes: SLC5A8 Closed in the default model.

451. MAR06053
   (R)-3-hydroxybutanoate [cytosol] + retinoate [extracellular] → (R)-3-hydroxybutanoate [extracellular] + retinoate [cytosol]
   Genes: SLC16A8 or SLC16A6 or SLC16A7 or SLC16A3 or SLC16A1 or SLC16A4 or SLC16A5
   Evidence: PMID 12739169 Closed in the default model.

452. MAR08670
   2 chloride [extracellular] + formate [cytosol] → 2 chloride [cytosol] + formate [extracellular]
   Genes: SLC26A6

453. MAR04944
   formate [cytosol] ⇌ formate [mitochondria]
   Genes: SLC19A1
   Evidence: PMID 11300510, 16171773, 18288723, 3768436, 911815

454. MAR08871
   formate [cytosol] ⇌ formate [nucleus]

455. MAR04942
   formate [cytosol] ⇌ formate [endoplasmic reticulum]
   Genes: SLC19A1
   Evidence: PMID 11300510, 16171773, 18288723, 3768436, 911815

456. MAR06532
   2 chloride [extracellular] + HCO3- [cytosol] → 2 chloride [cytosol] + HCO3- [extracellular]
   Genes: SLC4A8 or SLC4A10 or SLC26A6 Closed in the default model.

457. MAR06534
   chloride [extracellular] + 2 HCO3- [cytosol] → chloride [cytosol] + 2 HCO3- [extracellular]
   Genes: SLC26A8 or SLC26A7 or SLC26A2 or SLC26A9 Closed in the default model.

458. MAR08671
   chloride [extracellular] + 2 iodide [cytosol] → chloride [cytosol] + 2 iodide [extracellular]
   Genes: SLC26A4

459. MAR06989
   iodide [extracellular] + Na+ [extracellular] → iodide [cytosol] + Na+ [cytosol]
   Genes: SLC5A5 Closed in the default model.

460. MAR07739
   iodide [cytosol] → iodide [extracellular]
   Genes: SLC5A8 Closed in the default model.

461. MAR08924
   iodide [extracellular] + 2 Na+ [extracellular] → iodide [cytosol] + 2 Na+ [cytosol]
   Genes: SLC5A5 Closed in the default model.

462. MAR06990
   iodide [cytosol] ⇌ iodide [endoplasmic reticulum]

463. MAR09591
   alanine [extracellular] + chloride [extracellular] + 2 Na+ [extracellular] → alanine [cytosol] + chloride [cytosol] + 2 Na+ [cytosol]
   Genes: SLC6A9 or SLC6A14 Closed in the default model.

464. MAR05458
   alanine [cytosol] + glycine [extracellular] → alanine [extracellular] + glycine [cytosol]
   Genes: SLC7A5 or SLC7A10 or SLC3A2
   Evidence: PMID 14770309, 14770310 Closed in the default model.

465. MAR05077
   alanine [extracellular] → alanine [cytosol]
   Genes: (SLC7A8 and SLC3A2) or SLC7A2 or SLC7A5 or SLC36A1 or SLC7A10 or SLC7A1 or SLC43A1 or SLC7A7 or SLC7A3 or SLC43A2
   Evidence: PMID 12930836, 16288981, 911815, 10049700, 10574970, 11389679, 11557028, 11564694, 12824232, 14574404 Closed in the default model.

466. MAR05473
   alanine [cytosol] + glutamine [extracellular] → alanine [extracellular] + glutamine [cytosol]
   Genes: SLC7A5 or SLC7A10 or SLC3A2
   Evidence: PMID 14770309, 14770310 Closed in the default model.

467. MAR05305
   alanine [extracellular] + Na+ [extracellular] → alanine [cytosol] + Na+ [cytosol]
   Genes: SLC7A2 or SLC6A15 or SLC1A5 or SLC38A1 or SLC1A4 or SLC38A2 or SLC38A4 or SLC7A1 or SLC7A3 or SLC6A19 or SLC6A14
   Evidence: PMID 12845534, 10823827, 11452978, 15632147 Closed in the default model.

468. MAR05474
   alanine [cytosol] + serine [extracellular] ⇌ alanine [extracellular] + serine [cytosol]
   Genes: SLC7A5
   Evidence: PMID 14770309, 14770310

469. MAR05307
   alanine [extracellular] + H+ [cytosol] + 2 Na+ [extracellular] → alanine [cytosol] + H+ [extracellular] + 2 Na+ [cytosol]
   Genes: SLC38A5 or SLC38A3

470. MAR05475
   alanine [cytosol] + methionine [extracellular] ⇌ alanine [extracellular] + methionine [cytosol]
   Genes: SLC7A5
   Evidence: PMID 14770309, 14770310

471. MAR05476
   alanine [cytosol] + tryptophan [extracellular] ⇌ alanine [extracellular] + tryptophan [cytosol]
   Genes: SLC7A5
   Evidence: PMID 14770309, 14770310

472. MAR05477
   alanine [cytosol] + phenylalanine [extracellular] ⇌ alanine [extracellular] + phenylalanine [cytosol]
   Genes: SLC7A5
   Evidence: PMID 14770309, 14770310

473. MAR05478
   alanine [cytosol] + tyrosine [extracellular] ⇌ alanine [extracellular] + tyrosine [cytosol]
   Genes: SLC7A5
   Evidence: PMID 14770309, 14770310

474. MAR05479
   alanine [cytosol] + cysteine [extracellular] ⇌ alanine [extracellular] + cysteine [cytosol]
   Genes: SLC7A5
   Evidence: PMID 14770309, 14770310

475. MAR05480
   alanine [cytosol] + leucine [extracellular] ⇌ alanine [extracellular] + leucine [cytosol]
   Genes: SLC7A5
   Evidence: PMID 14770309, 14770310

476. MAR05481
   alanine [cytosol] + proline [extracellular] ⇌ alanine [extracellular] + proline [cytosol]
   Genes: SLC7A5
   Evidence: PMID 14770309, 14770310

477. MAR05482
   alanine [cytosol] + asparagine [extracellular] ⇌ alanine [extracellular] + asparagine [cytosol]
   Genes: SLC7A5
   Evidence: PMID 14770309, 14770310

478. MAR05483
   alanine [cytosol] + valine [extracellular] ⇌ alanine [extracellular] + valine [cytosol]
   Genes: SLC7A5
   Evidence: PMID 14770309, 14770310

479. MAR05484
   alanine [cytosol] + threonine [extracellular] ⇌ alanine [extracellular] + threonine [cytosol]
   Genes: SLC7A5
   Evidence: PMID 14770309, 14770310

480. MAR05485
   alanine [cytosol] + homoserine [extracellular] ⇌ alanine [extracellular] + homoserine [cytosol]
   Genes: SLC7A5
   Evidence: PMID 14770309, 14770310

481. MAR05486
   alanine [cytosol] + isoleucine [extracellular] ⇌ alanine [extracellular] + isoleucine [cytosol]
   Genes: SLC7A5
   Evidence: PMID 14770309, 14770310

482. MAR05602
   alanine [extracellular] + glycine [cytosol] + Na+ [extracellular] → alanine [cytosol] + glycine [extracellular] + Na+ [cytosol]
   Genes: SLC7A6 or SLC7A5
   Evidence: PMID 14770309, 14770310

483. MAR05587
   alanine [cytosol] + glycine [extracellular] + Na+ [extracellular] → alanine [extracellular] + glycine [cytosol] + Na+ [cytosol]
   Genes: SLC7A6 or SLC7A5
   Evidence: PMID 14770309, 14770310

484. MAR05603
   alanine [extracellular] + glutamine [cytosol] + Na+ [extracellular] → alanine [cytosol] + glutamine [extracellular] + Na+ [cytosol]
   Genes: SLC7A6 or SLC1A5
   Evidence: PMID 14770309, 14770310

485. MAR05618
   alanine [cytosol] + glutamine [extracellular] + Na+ [extracellular] → alanine [extracellular] + glutamine [cytosol] + Na+ [cytosol]
   Genes: SLC7A6 or SLC1A5
   Evidence: PMID 14770309, 14770310

486. MAR05604
   alanine [extracellular] + Na+ [extracellular] + serine [cytosol] → alanine [cytosol] + Na+ [cytosol] + serine [extracellular]
   Genes: SLC7A6 or SLC1A5 or SLC1A4
   Evidence: PMID 14770309, 14770310

487. MAR05633
   alanine [cytosol] + Na+ [extracellular] + serine [extracellular] → alanine [extracellular] + Na+ [cytosol] + serine [cytosol]
   Genes: SLC7A6 or SLC1A5 or SLC1A4
   Evidence: PMID 14770309, 14770310

488. MAR05605
   alanine [extracellular] + methionine [cytosol] + Na+ [extracellular] → alanine [cytosol] + methionine [extracellular] + Na+ [cytosol]
   Genes: SLC7A6 or SLC7A5
   Evidence: PMID 14770309, 14770310

489. MAR05648
   alanine [cytosol] + methionine [extracellular] + Na+ [extracellular] → alanine [extracellular] + methionine [cytosol] + Na+ [cytosol]
   Genes: SLC7A6 or SLC7A5
   Evidence: PMID 14770309, 14770310

490. MAR05606
   alanine [extracellular] + Na+ [extracellular] + tryptophan [cytosol] → alanine [cytosol] + Na+ [cytosol] + tryptophan [extracellular]
   Genes: SLC7A6 or SLC7A5
   Evidence: PMID 14770309, 14770310

491. MAR05663
   alanine [cytosol] + Na+ [extracellular] + tryptophan [extracellular] → alanine [extracellular] + Na+ [cytosol] + tryptophan [cytosol]
   Genes: SLC7A6 or SLC7A5
   Evidence: PMID 14770309, 14770310

492. MAR05607
   alanine [extracellular] + Na+ [extracellular] + phenylalanine [cytosol] → alanine [cytosol] + Na+ [cytosol] + phenylalanine [extracellular]
   Genes: SLC7A6 or SLC7A5
   Evidence: PMID 14770309, 14770310

493. MAR05678
   alanine [cytosol] + Na+ [extracellular] + phenylalanine [extracellular] → alanine [extracellular] + Na+ [cytosol] + phenylalanine [cytosol]
   Genes: SLC7A6
   Evidence: PMID 14770309, 14770310 Closed in the default model.

494. MAR05608
   alanine [extracellular] + Na+ [extracellular] + tyrosine [cytosol] → alanine [cytosol] + Na+ [cytosol] + tyrosine [extracellular]
   Genes: SLC7A6 or SLC7A5
   Evidence: PMID 14770309, 14770310

495. MAR05693
   alanine [cytosol] + Na+ [extracellular] + tyrosine [extracellular] → alanine [extracellular] + Na+ [cytosol] + tyrosine [cytosol]
   Genes: SLC7A6
   Evidence: PMID 14770309, 14770310 Closed in the default model.

496. MAR05609
   alanine [extracellular] + cysteine [cytosol] + Na+ [extracellular] → alanine [cytosol] + cysteine [extracellular] + Na+ [cytosol]
   Genes: SLC7A6 or SLC1A5 or SLC1A4
   Evidence: PMID 14770309, 14770310

497. MAR05708
   alanine [cytosol] + cysteine [extracellular] + Na+ [extracellular] → alanine [extracellular] + cysteine [cytosol] + Na+ [cytosol]
   Genes: SLC7A6 or SLC1A5 or SLC1A4
   Evidence: PMID 14770309, 14770310

498. MAR05610
   alanine [extracellular] + leucine [cytosol] + Na+ [extracellular] → alanine [cytosol] + leucine [extracellular] + Na+ [cytosol]
   Genes: SLC7A6 or SLC7A5
   Evidence: PMID 14770309, 14770310

499. MAR05723
   alanine [cytosol] + leucine [extracellular] + Na+ [extracellular] → alanine [extracellular] + leucine [cytosol] + Na+ [cytosol]
   Genes: SLC7A6
   Evidence: PMID 14770309, 14770310 Closed in the default model.

Subsystem: Transport reactions